One subsystem of Geobacter_mE_1_0.07 (diana-sz/community_ecms), a genome-scale metabolic model of an organism or community that the file does not name: 563 reactions (part 2 of 3).

158. 2-isopropylmalate hydratase, EC 4.2.1.33
   2-Isopropylmaleate + H2O ⇌ 3-Carboxy-3-hydroxy-4-methylpentanoate  (cytosol)

159. 3-methyl-2-oxobutanoate hydroxymethyltransferase, EC 2.1.2.11
   3-Methyl-2-oxobutanoate + H2O + 5,10-Methylenetetrahydrofolate → 2-Dehydropantoate + 5,6,7,8-Tetrahydrofolate  (cytosol)

160. 2-dehydropantoate 2-reductase, EC 1.1.1.169
   2-Dehydropantoate + H+ + Nicotinamide adenine dinucleotide phosphate - reduced → Nicotinamide adenine dinucleotide phosphate + (R)-Pantoate  (cytosol)

161. Pantothenate synthase, EC 6.3.2.1
   ala-B + ATP C10H12N5O13P3 + (R)-Pantoate → AMP + H+ + (R)-Pantothenate + Diphosphate  (cytosol)

162. Pantothenate kinase, EC 2.7.1.33
   ATP C10H12N5O13P3 + (R)-Pantothenate → D-4'-Phosphopantothenate + ADP C10H12N5O10P2 + H+  (cytosol)

163. Phosphopantothenate-cysteine ligase, EC 6.3.2.5
   D-4'-Phosphopantothenate + CTP C9H12N3O14P3 + cys-L → N-((R)-4-Phosphopantothenoyl)-L-cysteine + CDP C9H12N3O11P2 + H+ + Phosphate  (cytosol)

164. Phosphopantothenoylcysteine decarboxylase, EC 4.1.1.36
   N-((R)-4-Phosphopantothenoyl)-L-cysteine + H+ → CO2 + Pantetheine 4'-phosphate  (cytosol)

165. PTPAT
   ATP C10H12N5O13P3 + H+ + Pantetheine 4'-phosphate ⇌ Dephospho-CoA + Diphosphate  (cytosol)

166. Dephospho-CoA kinase, EC 2.7.1.24
   ATP C10H12N5O13P3 + Dephospho-CoA → ADP C10H12N5O10P2 + Coenzyme A + H+  (cytosol)

167. Cytidylate kinase (CMP), EC 2.7.4.14, 2.7.4.25
   ATP C10H12N5O13P3 + CMP ⇌ ADP C10H12N5O10P2 + CDP C9H12N3O11P2  (cytosol)

168. Nucleoside-diphosphate kinase (ATP:CDP), EC 2.7.4.6
   ATP C10H12N5O13P3 + CDP C9H12N3O11P2 ⇌ ADP C10H12N5O10P2 + CTP C9H12N3O14P3  (cytosol)

169. DMOCT
   CTP C9H12N3O14P3 + 3-Deoxy-D-manno-2-octulosonate → CMP-3-deoxy-D-manno-octulosonate + Diphosphate  (cytosol)

170. Hydroxymethylpyrimidine kinase (CTP)
   4-Amino-5-hydroxymethyl-2-methylpyrimidine + CTP C9H12N3O14P3 → 4-Amino-2-methyl-5-phosphomethylpyrimidine + CDP C9H12N3O11P2 + H+  (cytosol)

171. Ribonucleoside-diphosphate reductase (CDP), EC 1.17.4.1
   CDP C9H12N3O11P2 + Reduced thioredoxin → DCDP C9H12N3O10P2 + H2O + Oxidized thioredoxin  (cytosol)

172. Cytidylate kinase (dCMP), EC 2.7.4.13, 2.7.4.14, 2.7.4.25
   ATP C10H12N5O13P3 + DCMP ⇌ ADP C10H12N5O10P2 + DCDP C9H12N3O10P2  (cytosol)

173. Nucleoside-diphosphate kinase (ATP:dCDP), EC 2.7.4.6
   ATP C10H12N5O13P3 + DCDP C9H12N3O10P2 ⇌ ADP C10H12N5O10P2 + DCTP C9H12N3O13P3  (cytosol)

174. Phosphoadenylyl-sulfate reductase (glutaredoxin), EC 1.8.4.8
   2 H+ + Adenosine 3',5'-bisphosphate + Sulfite + Oxidized thioredoxin ⇌ 3'-Phosphoadenylyl sulfate + Reduced thioredoxin  (cytosol)

175. Ribonucleoside-diphosphate reductase (ADP), EC 1.17.4.1
   ADP C10H12N5O10P2 + Reduced thioredoxin → DADP C10H12N5O9P2 + H2O + Oxidized thioredoxin  (cytosol)

176. Deoxyadenylate kinase, EC 2.7.4.11, 2.7.4.13, 2.7.4.3
   ATP C10H12N5O13P3 + DAMP ⇌ ADP C10H12N5O10P2 + DADP C10H12N5O9P2  (cytosol)

177. Nucleoside-diphosphate kinase (ATP:dADP), EC 2.7.4.6
   ATP C10H12N5O13P3 + DADP C10H12N5O9P2 ⇌ ADP C10H12N5O10P2 + DATP C10H12N5O12P3  (cytosol)

178. Thioredoxin reductase (NADPH), EC 1.6.4.5, 1.8.1.9
   H+ + Nicotinamide adenine dinucleotide phosphate - reduced + Oxidized thioredoxin → Nicotinamide adenine dinucleotide phosphate + Reduced thioredoxin  (cytosol)

179. Ribonucleoside-diphosphate reductase (GDP), EC 1.17.4.1
   GDP C10H12N5O11P2 + Reduced thioredoxin → DGDP C10H12N5O10P2 + H2O + Oxidized thioredoxin  (cytosol)

180. Deoxyguanylate kinase (dGMP:ATP), EC 2.7.4.12, 2.7.4.13, 2.7.4.8
   ATP C10H12N5O13P3 + DGMP ⇌ ADP C10H12N5O10P2 + DGDP C10H12N5O10P2  (cytosol)

181. Nucleoside-diphosphate kinase (ATP:dGDP), EC 2.7.4.6
   ATP C10H12N5O13P3 + DGDP C10H12N5O10P2 ⇌ ADP C10H12N5O10P2 + DGTP C10H12N5O13P3  (cytosol)

182. DGTPH
   DGTP C10H12N5O13P3 + H2O → Deoxyguanosine + Inorganic triphosphate  (cytosol)

183. Adenylate kinase (Inorganic triphosphate), EC 2.7.4.3
   AMP + Inorganic triphosphate ⇌ ADP C10H12N5O10P2 + Diphosphate  (cytosol)

184. Ribonucleoside-diphosphate reductase (UDP), EC 1.17.4.1
   Reduced thioredoxin + UDP C9H11N2O12P2 → DUDP C9H11N2O11P2 + H2O + Oxidized thioredoxin  (cytosol)

185. Nucleoside-diphosphate kinase (ATP:dUDP), EC 2.7.4.6
   ATP C10H12N5O13P3 + DUDP C9H11N2O11P2 ⇌ ADP C10H12N5O10P2 + DUTP C9H11N2O14P3  (cytosol)

186. DUTP diphosphatase, EC 3.6.1.-, 3.6.1.23, 3.6.1.9
   DUTP C9H11N2O14P3 + H2O → DUMP + H+ + Diphosphate  (cytosol)

187. Thymidylate synthase, EC 2.1.1.45
   DUMP + 5,10-Methylenetetrahydrofolate → 7,8-Dihydrofolate + DTMP  (cytosol)

188. DTMP kinase, EC 2.7.4.12, 2.7.4.13, 2.7.4.9
   ATP C10H12N5O13P3 + DTMP ⇌ ADP C10H12N5O10P2 + DTDP C10H13N2O11P2  (cytosol)

189. Nucleoside-diphosphate kinase (ATP:dTDP), EC 2.7.4.6
   ATP C10H12N5O13P3 + DTDP C10H13N2O11P2 ⇌ ADP C10H12N5O10P2 + DTTP C10H13N2O14P3  (cytosol)

190. Glucose 1 phosphate thymidylyltransferase
   DTTP C10H13N2O14P3 + D-Glucose 1-phosphate + H+ → DTDPglucose + Diphosphate  (cytosol)

191. DTDPglucose 4,6-dehydratase, EC 4.2.1.46
   DTDPglucose → dtdpddg + H2O  (cytosol)

192. URIDK2
   ATP C10H12N5O13P3 + DUMP → ADP C10H12N5O10P2 + DUDP C9H11N2O11P2  (cytosol)

193. 2-C-methyl-D-erythritol 4-phosphate cytidylyltransferase, EC 2.7.7.60
   2-C-methyl-D-erythritol 4-phosphate + CTP C9H12N3O14P3 + H+ → 4-(cytidine 5'-diphospho)-2-C-methyl-D-erythritol + Diphosphate  (cytosol)

194. 4-(cytidine 5'-diphospho)-2-C-methyl-D-erythritol kinase, EC 2.7.1.148
   4-(cytidine 5'-diphospho)-2-C-methyl-D-erythritol + ATP C10H12N5O13P3 → 2-phospho-4-(cytidine 5'-diphospho)-2-C-methyl-D-erythritol + ADP C10H12N5O10P2 + H+  (cytosol)

195. 2-C-methyl-D-erythritol 2,4-cyclodiphosphate synthase, EC 4.6.1.12
   2-phospho-4-(cytidine 5'-diphospho)-2-C-methyl-D-erythritol → 2-C-methyl-D-erythritol 2,4-cyclodiphosphate + CMP  (cytosol)

196. 2C-methyl-D-erythritol 2,4 cyclodiphosphate dehydratase
   2-C-methyl-D-erythritol 2,4-cyclodiphosphate + Nicotinamide adenine dinucleotide - reduced → 1-hydroxy-2-methyl-2-(E)-butenyl 4-diphosphate + H2O + Nicotinamide adenine dinucleotide  (cytosol)

197. 1-hydroxy-2-methyl-2-(E)-butenyl 4-diphosphate reductase (dmpp), EC 1.17.1.2
   1-hydroxy-2-methyl-2-(E)-butenyl 4-diphosphate + H+ + Nicotinamide adenine dinucleotide - reduced → Dimethylallyl diphosphate + H2O + Nicotinamide adenine dinucleotide  (cytosol)

198. Dimethylallyltranstransferase, EC 2.5.1.1
   Dimethylallyl diphosphate + Isopentenyl diphosphate → Geranyl diphosphate + Diphosphate  (cytosol)

199. Geranyltranstransferase, EC 2.5.1.10
   Geranyl diphosphate + Isopentenyl diphosphate → Farnesyl diphosphate + Diphosphate  (cytosol)

200. Farnesyltranstransferase, EC 2.5.1.29
   Farnesyl diphosphate + Isopentenyl diphosphate → Geranylgeranyl diphosphate C20H33O7P2 + Diphosphate  (cytosol)

201. Geranylgeranyltranstransferase, EC 2.5.1.81
   Geranylgeranyl diphosphate C20H33O7P2 + Isopentenyl diphosphate → All trans Pentaprenyl diphosphate C25H41O7P2 + Diphosphate  (cytosol)

202. Trans pentaprenyltranstransferase, EC 2.5.1.-
   Isopentenyl diphosphate + All trans Pentaprenyl diphosphate C25H41O7P2 → All trans Hexaprenyl diphosphate C30H49O7P2 + Diphosphate  (cytosol)

203. Trans-hexaprenyltranstransferase, EC 2.5.1.-
   All trans Hexaprenyl diphosphate C30H49O7P2 + Isopentenyl diphosphate → All-trans-Heptaprenyl diphosphate + Diphosphate  (cytosol)

204. HEPTT
   All-trans-Heptaprenyl diphosphate + Isopentenyl diphosphate → All-trans-Octaprenyl diphosphate + Diphosphate  (cytosol)

205. Hydroxybenzoate octaprenyltransferase, EC 2.5.1.39
   4-Hydroxybenzoate + All-trans-Octaprenyl diphosphate → 3-Octaprenyl-4-hydroxybenzoate + Diphosphate  (cytosol)

206. Octaprenyl-hydroxybenzoate decarboxylase, EC 4.1.1.98
   3-Octaprenyl-4-hydroxybenzoate + H+ → 2-Octaprenylphenol + CO2  (cytosol)

207. OCTT
   Isopentenyl diphosphate + All-trans-Octaprenyl diphosphate → nondp + Diphosphate  (cytosol)

208. Octaprenyl pyrophosphate synthase, EC 2.5.1.90
   Farnesyl diphosphate + 5 Isopentenyl diphosphate → All-trans-Octaprenyl diphosphate + 5 Diphosphate  (cytosol)

209. 1-hydroxy-2-methyl-2-(E)-butenyl 4-diphosphate reductase (ipdp), EC 1.17.1.2
   1-hydroxy-2-methyl-2-(E)-butenyl 4-diphosphate + H+ + Nicotinamide adenine dinucleotide - reduced → H2O + Isopentenyl diphosphate + Nicotinamide adenine dinucleotide  (cytosol)

210. Undecaprenyl-diphosphate synthase
   All trans Decaprenyl diphosphate + Isopentenyl diphosphate → Diphosphate + Undecaprenyl diphosphate  (cytosol)

211. Undecaprenyl-diphosphatase
   H2O + Undecaprenyl diphosphate → H+ + Phosphate + Undecaprenyl phosphate  (cytosol)

212. Phospho-N-acetylmuramoyl-pentapeptide-transferase (meso-2,6-diaminopimelate), EC 2.7.8.13
   Undecaprenyl phosphate + UDP-N-acetylmuramoyl-L-alanyl-D-glutamyl-meso-2,6-diaminopimeloyl-D-alanyl-D-alanine → Undecaprenyl-diphospho-N-acetylmuramoyl-L-alanyl-D-glutamyl-meso-2,6-diaminopimeloyl-D-alanyl-D-alanine + UMP  (cytosol)

213. UDP-N-acetylglucosamine-N-acetylmuramyl-(pentapeptide)pyrophosphoryl-undecaprenol N-acetylglucosamine transferase, EC 2.4.1.227
   UDP-N-acetyl-D-glucosamine + Undecaprenyl-diphospho-N-acetylmuramoyl-L-alanyl-D-glutamyl-meso-2,6-diaminopimeloyl-D-alanyl-D-alanine → H+ + Undecaprenyl-diphospho-N-acetylmuramoyl-(N-acetylglucosamine)-L-ala-D-glu-meso-2,6-diaminopimeloyl-D-ala-D-ala + UDP C9H11N2O12P2  (cytosol)

214. GLNSP3, EC 6.3.1.2
   ATP C10H12N5O13P3 + Ammonia + Undecaprenyl-diphospho-N-acetylmuramoyl-(N-acetylglucosamine)-L-ala-D-glu-meso-2,6-diaminopimeloyl-D-ala-D-ala → ADP C10H12N5O10P2 + Phosphate + Undecaprenyl-diphospho-N-acetylmuramoyl-(N-acetylglucosamine)-L-alanyl-D-glutaminyl-meso-2,6-diaminopimeloyl-D-alanyl-D-alanine  (cytosol)

215. UAGT3
   5 Glycine + Undecaprenyl-diphospho-N-acetylmuramoyl-(N-acetylglucosamine)-L-alanyl-D-glutaminyl-meso-2,6-diaminopimeloyl-D-alanyl-D-alanine → 5 H2O + uaagtmdga  (cytosol)

216. PPTGS2
   uaagtmdga → 2 H+ + pptg1 + Undecaprenyl diphosphate  (cytosol)

217. Nucleoside-diphosphate kinase (ATP:UDP), EC 2.7.4.6
   ATP C10H12N5O13P3 + UDP C9H11N2O12P2 ⇌ ADP C10H12N5O10P2 + UTP C9H11N2O15P3  (cytosol)

218. CTP synthase  NH3, EC 6.3.4.2
   ATP C10H12N5O13P3 + Ammonia + UTP C9H11N2O15P3 → ADP C10H12N5O10P2 + CTP C9H12N3O14P3 + H+ + Phosphate  (cytosol)

219. NACCYT
   N-Acetylneuraminate + CTP C9H12N3O14P3 → CMP-N-acetylneuraminate + Diphosphate  (cytosol)

220. PHCYT
   12dag3p + CTP C9H12N3O14P3 + H+ → cdpdag + Diphosphate  (cytosol)

221. CDGPT
   cdpdag + Glycerol 3-phosphate → CMP + H+ + pglyp  (cytosol)

222. PGPPH
   H2O + pglyp → pgly + Phosphate  (cytosol)

223. CLPNS
   cdpdag + pgly → cdlp + CMP + H+  (cytosol)

224. CDPDSP
   cdpdag + ser-L → CMP + H+ + ps  (cytosol)

225. CTP synthase (glutamine), EC 6.3.4.2
   ATP C10H12N5O13P3 + gln-L + H2O + UTP C9H11N2O15P3 → ADP C10H12N5O10P2 + CTP C9H12N3O14P3 + glu-L + 2 H+ + Phosphate  (cytosol)

226. Galactose 1 phosphate uridylyltransferase, EC 2.7.7.10, 2.7.7.64
   Alpha-D-Galactose 1-phosphate + H+ + UTP C9H11N2O15P3 ⇌ Diphosphate + UDPgalactose  (cytosol)

227. UDPglucose 4-epimerase, EC 5.1.3.2
   UDPglucose ⇌ UDPgalactose  (cytosol)

228. GALU
   D-Glucose 1-phosphate + H+ + UTP C9H11N2O15P3 ⇌ Diphosphate + UDPglucose  (cytosol)

229. UDPglucose 6-dehydrogenase, EC 1.1.1.22
   H2O + 2 Nicotinamide adenine dinucleotide + UDPglucose ⇌ 3 H+ + 2 Nicotinamide adenine dinucleotide - reduced + UDP-D-glucuronate  (cytosol)

230. Hydroxymethylpyrimidine kinase (UTP)
   4-Amino-5-hydroxymethyl-2-methylpyrimidine + UTP C9H11N2O15P3 → 4-Amino-2-methyl-5-phosphomethylpyrimidine + H+ + UDP C9H11N2O12P2  (cytosol)

231. UDP-N-acetyl-D-glucosamine 2-epimerase (Hydrolysis), EC 3.2.1.183, 5.1.3.14, 5.1.3.7
   H2O + UDP-N-acetyl-D-glucosamine ⇌ N-Acetyl-D-mannosamine + H+ + UDP C9H11N2O12P2  (cytosol)

232. N-Acetylneuraminate pyruvate-lyase, EC 2.5.1.56
   N-Acetyl-D-mannosamine + H2O + Phosphoenolpyruvate → N-Acetylneuraminate + Phosphate  (cytosol)

233. UDP-N-acetylglucosamine diphosphorylase, EC 2.7.7.23
   N-Acetyl-D-glucosamine 1-phosphate + H+ + UTP C9H11N2O15P3 → Diphosphate + UDP-N-acetyl-D-glucosamine  (cytosol)

234. UDP-N-acetylglucosamine 2-epimerase, EC 5.1.3.14
   UDP-N-acetyl-D-glucosamine ⇌ UDP-N-acetyl-D-mannosamine  (cytosol)

235. UDP-N-acetylglucosamine 1-carboxyvinyltransferase, EC 2.5.1.7
   Phosphoenolpyruvate + UDP-N-acetyl-D-glucosamine → Phosphate + UDP-N-acetyl-3-O-(1-carboxyvinyl)-D-glucosamine  (cytosol)

236. UDP-N-acetylenolpyruvoylglucosamine reductase, EC 1.3.1.98
   H+ + Nicotinamide adenine dinucleotide phosphate - reduced + UDP-N-acetyl-3-O-(1-carboxyvinyl)-D-glucosamine → Nicotinamide adenine dinucleotide phosphate + UDP-N-acetylmuramate  (cytosol)

237. UDP-N-acetylmuramoyl-L-alanine synthetase, EC 6.3.2.8
   ala-L + ATP C10H12N5O13P3 + UDP-N-acetylmuramate → ADP C10H12N5O10P2 + H+ + Phosphate + UDP-N-acetylmuramoyl-L-alanine  (cytosol)

238. UDP-N-acetylmuramoyl-L-alanyl-D-glutamate synthetase, EC 6.3.2.9
   ATP C10H12N5O13P3 + glu-D + UDP-N-acetylmuramoyl-L-alanine → ADP C10H12N5O10P2 + H+ + Phosphate + UDP-N-acetylmuramoyl-L-alanyl-D-glutamate  (cytosol)

239. UDP-N-acetylmuramoyl-L-alanyl-D-glutamyl-meso-2,6-diaminopimelate synthetase, EC 6.3.2.13
   Meso-2,6-Diaminoheptanedioate + ATP C10H12N5O13P3 + UDP-N-acetylmuramoyl-L-alanyl-D-glutamate → ADP C10H12N5O10P2 + H+ + Phosphate + UDP-N-acetylmuramoyl-L-alanyl-D-gamma-glutamyl-meso-2,6-diaminopimelate  (cytosol)

240. UDP-N-acetylmuramoyl-L-alanyl-D-glutamyl-meso-2,6-diaminopimeloyl-D-alanyl-D-alanine synthetase, EC 6.3.2.10
   D-Alanyl-D-alanine + ATP C10H12N5O13P3 + UDP-N-acetylmuramoyl-L-alanyl-D-gamma-glutamyl-meso-2,6-diaminopimelate → ADP C10H12N5O10P2 + H+ + Phosphate + UDP-N-acetylmuramoyl-L-alanyl-D-glutamyl-meso-2,6-diaminopimeloyl-D-alanyl-D-alanine  (cytosol)

241. URIDK1
   ATP C10H12N5O13P3 + UMP → ADP C10H12N5O10P2 + UDP C9H11N2O12P2  (cytosol)

242. Glycine cleavage complex, EC 2.1.2.10
   S Aminomethyldihydrolipoylprotein CH6NS2X + 5,6,7,8-Tetrahydrofolate → Dihydrolipolprotein H2S2X + 5,10-Methylenetetrahydrofolate + Ammonium  (cytosol)

243. Glycine-cleavage complex, EC 1.8.1.4
   Dihydrolipolprotein H2S2X + Nicotinamide adenine dinucleotide → H+ + Lipoylprotein S2X + Nicotinamide adenine dinucleotide - reduced  (cytosol)

244. Glycine-cleavage complex, EC 1.4.4.2
   Glycine + H+ + Lipoylprotein S2X → S Aminomethyldihydrolipoylprotein CH6NS2X + CO2  (cytosol)

245. GHMT
   ser-L + 5,6,7,8-Tetrahydrofolate ⇌ Glycine + H2O + 5,10-Methylenetetrahydrofolate  (cytosol)

246. GLYt6
   Glycine [extracellular space] + H+ [extracellular space] ⇌ Glycine [cytosol] + H+ [cytosol]

247. PRAGS
   ATP C10H12N5O13P3 + Glycine + 5-Phospho-beta-D-ribosylamine → ADP C10H12N5O10P2 + N1-(5-Phospho-D-ribosyl)glycinamide + H+ + Phosphate  (cytosol)

248. Threonine aldolase, EC 4.1.2.48, 4.1.2.5
   thr-L ⇌ Acetaldehyde + Glycine  (cytosol)

249. Aldehyde dehydrogenase (acetaldehyde, NAD), EC 1.2.1.3, 1.2.1.5
   Acetaldehyde + H2O + Nicotinamide adenine dinucleotide → Acetate + 2 H+ + Nicotinamide adenine dinucleotide - reduced  (cytosol)

250. Methylenetetrahydrofolate dehydrogenase (NADP), EC 1.5.1.5
   5,10-Methylenetetrahydrofolate + Nicotinamide adenine dinucleotide phosphate ⇌ 5,10-Methenyltetrahydrofolate + Nicotinamide adenine dinucleotide phosphate - reduced  (cytosol)

251. FOMETR
   5 Formyltetrahydrofolate + H+ ⇌ H2O + 5,10-Methenyltetrahydrofolate  (cytosol)

252. Methenyltetrahydrofolate cyclohydrolase, EC 1.5.1.15, 3.5.4.9
   H2O + 5,10-Methenyltetrahydrofolate ⇌ 10-Formyltetrahydrofolate + H+  (cytosol)

253. 5,10-methylenetetrahydrofolate reductase (FADH2), EC 1.7.99.5
   Flavin adenine dinucleotide reduced + H+ + 5,10-Methylenetetrahydrofolate → 5-Methyltetrahydrofolate + Flavin adenine dinucleotide oxidized  (cytosol)

254. Methionine synthase, EC 2.1.1.13
   5-Methyltetrahydrofolate + hcys-L → H+ + met-L + 5,6,7,8-Tetrahydrofolate  (cytosol)

255. Methionine adenosyltransferase, EC 2.5.1.6
   ATP C10H12N5O13P3 + H2O + met-L → S-Adenosyl-L-methionine + Phosphate + Diphosphate  (cytosol)

256. AMAOT
   8-Amino-7-oxononanoate + S-Adenosyl-L-methionine ⇌ S-Adenosyl-4-methylthio-2-oxobutanoate + 7,8-Diaminononanoate  (cytosol)

257. Dethiobiotin synthase, EC 6.3.3.3
   ATP C10H12N5O13P3 + CO2 + 7,8-Diaminononanoate → ADP C10H12N5O10P2 + Dethiobiotin + 3 H+ + Phosphate  (cytosol)

258. BTS
   Dethiobiotin + 2 Sulfur → Biotin + Hydrogen sulfide  (cytosol)

259. Cysteine synthase, EC 2.5.1.47, 2.5.1.65
   O-Acetyl-L-serine + Hydrogen sulfide → Acetate + cys-L + H+  (cytosol)

260. Sulfite reductase (NADPH2), EC 1.8.1.2
   3 H2O + Hydrogen sulfide + 3 Nicotinamide adenine dinucleotide phosphate ⇌ 5 H+ + 3 Nicotinamide adenine dinucleotide phosphate - reduced + Sulfite  (cytosol)

261. MTHFR1
   2 H+ + 5,10-Methylenetetrahydrofolate + Nicotinamide adenine dinucleotide phosphate - reduced → 5-Methyltetrahydrofolate + Nicotinamide adenine dinucleotide phosphate  (cytosol)

262. 2-oxoisovalerate dehydrogenase (acylating; 3-methyl-2-oxobutanoate), EC 1.2.1.25
   3-Methyl-2-oxobutanoate + Coenzyme A + Nicotinamide adenine dinucleotide → CO2 + Isobutyryl-CoA + Nicotinamide adenine dinucleotide - reduced  (cytosol)

263. Phosphoserine phosphatase (L-serine), EC 3.1.3.3
   H2O + pser-L → Phosphate + ser-L  (cytosol)

264. Serine O-acetyltransferase, EC 2.3.1.30
   Acetyl-CoA + ser-L ⇌ O-Acetyl-L-serine + Coenzyme A  (cytosol)

265. L-serine deaminase, EC 4.3.1.15, 4.3.1.17, 4.3.1.19
   ser-L → Ammonium + Pyruvate  (cytosol)

266. 1-deoxy-D-xylulose 5-phosphate synthase, EC 2.2.1.7
   Glyceraldehyde 3-phosphate + H+ + Pyruvate → CO2 + 1-deoxy-D-xylulose 5-phosphate  (cytosol)

267. DXPRI
   1-deoxy-D-xylulose 5-phosphate + H+ + Nicotinamide adenine dinucleotide phosphate - reduced ⇌ 2-C-methyl-D-erythritol 4-phosphate + Nicotinamide adenine dinucleotide phosphate  (cytosol)

268. L-lactate dehydrogenase, EC 1.1.1.27
   lac-L + Nicotinamide adenine dinucleotide ⇌ H+ + Nicotinamide adenine dinucleotide - reduced + Pyruvate  (cytosol)

269. Pyruvate carboxylase, EC 6.4.1.1
   ATP C10H12N5O13P3 + Bicarbonate + Pyruvate → ADP C10H12N5O10P2 + H+ + Oxaloacetate + Phosphate  (cytosol)

270. Phosphoenolpyruvate carboxykinase, EC 4.1.1.49
   ATP C10H12N5O13P3 + Oxaloacetate → ADP C10H12N5O10P2 + CO2 + Phosphoenolpyruvate  (cytosol)

271. DAHPS
   D-Erythrose 4-phosphate + H2O + Phosphoenolpyruvate → 2-Dehydro-3-deoxy-D-arabino-heptonate 7-phosphate + Phosphate  (cytosol)

272. 3-dehydroquinate synthase, EC 4.2.3.4
   2-Dehydro-3-deoxy-D-arabino-heptonate 7-phosphate → 3-Dehydroquinate + Phosphate  (cytosol)

273. DHQD1
   3-Dehydroquinate ⇌ 3-Dehydroshikimate + H2O  (cytosol)

274. SHK3D
   3-Dehydroshikimate + H+ + Nicotinamide adenine dinucleotide phosphate - reduced ⇌ Nicotinamide adenine dinucleotide phosphate + Shikimate  (cytosol)

275. Shikimate kinase, EC 2.7.1.71
   ATP C10H12N5O13P3 + Shikimate → ADP C10H12N5O10P2 + H+ + Shikimate 5-phosphate  (cytosol)

276. 3-phosphoshikimate 1-carboxyvinyltransferase, EC 2.5.1.19
   Phosphoenolpyruvate + Shikimate 5-phosphate ⇌ 5-O-(1-Carboxyvinyl)-3-phosphoshikimate + Phosphate  (cytosol)

277. Chorismate synthase, EC 4.2.3.5
   5-O-(1-Carboxyvinyl)-3-phosphoshikimate → Chorismate + Phosphate  (cytosol)

278. 4-amino-4-deoxychorismate synthase, EC 2.6.1.85
   Chorismate + gln-L → 4-amino-4-deoxychorismate + glu-L  (cytosol)

279. 4-aminobenzoate synthase, EC 4.1.3.38
   4-amino-4-deoxychorismate → 4-Aminobenzoate + H+ + Pyruvate  (cytosol)

280. DHPS1
   2 Amino 4 hydroxy 6 hydroxymethyl 7 8 dihydropteridine + 4-Aminobenzoate → Dihydropteroate + H2O  (cytosol)

281. Pyruvate dehydrogenase, EC 1.2.1, 1.2.1.51, 1.2.4.1
   Coenzyme A + Nicotinamide adenine dinucleotide + Pyruvate → Acetyl-CoA + CO2 + Nicotinamide adenine dinucleotide - reduced  (cytosol)

282. Glucosamine-1-phosphate N-acetyltransferase, EC 2.3.1.157, 2.3.1.4
   Acetyl-CoA + D-Glucosamine 1-phosphate → N-Acetyl-D-glucosamine 1-phosphate + Coenzyme A + H+  (cytosol)

283. HSAT
   Acetyl-CoA + hom-L ⇌ O Acetyl L homoserine + Coenzyme A  (cytosol)

284. Pyruvate formate lyase, EC 2.3.1.54
   Coenzyme A + Pyruvate ⇌ Acetyl-CoA + Formate  (cytosol)

285. Formate dehydrogenase, EC 1.2.1.2
   Formate + Nicotinamide adenine dinucleotide → CO2 + Nicotinamide adenine dinucleotide - reduced  (cytosol)

286. Formate transport in via proton symport
   Formate [extracellular space] + H+ [extracellular space] ⇌ Formate [cytosol] + H+ [cytosol]

287. OXFOt4
   Formate [cytosol] + Oxalate [extracellular space] ⇌ Formate [extracellular space] + Oxalate [cytosol]

288. Pyruvate,phosphate dikinase., EC 2.7.9.1
   ATP C10H12N5O13P3 + Phosphate + Pyruvate → AMP + H+ + Phosphoenolpyruvate + Diphosphate  (cytosol)

289. Enolase, EC 4.2.1.11
   D-Glycerate 2-phosphate ⇌ H2O + Phosphoenolpyruvate  (cytosol)

290. 3-deoxy -D-manno-octulosonic -acid 8-phosphate synthase, EC 2.5.1.55
   D-Arabinose 5-phosphate + H2O + Phosphoenolpyruvate → 3-Deoxy-D-manno-octulosonate 8-phosphate + Phosphate  (cytosol)

291. Pyruvate kinase, EC 2.7.1.40
   ADP C10H12N5O10P2 + H+ + Phosphoenolpyruvate → ATP C10H12N5O13P3 + Pyruvate  (cytosol)

292. Phosphoenolpyruvate synthase, EC 2.7.9.2
   ATP C10H12N5O13P3 + H2O + Pyruvate → AMP + 2 H+ + Phosphoenolpyruvate + Phosphate  (cytosol)

293. ANS1
   Chorismate + gln-L → Anthranilate + glu-L + H+ + Pyruvate  (cytosol)

294. Anthranilate phosphoribosyltransferase, EC 2.4.2.18
   Anthranilate + 5-Phospho-alpha-D-ribose 1-diphosphate → Diphosphate + N-(5-Phospho-D-ribosyl)anthranilate  (cytosol)

295. Phosphoribosylanthranilate isomerase, EC 5.3.1.24
   N-(5-Phospho-D-ribosyl)anthranilate ⇌ 1-(2-Carboxyphenylamino)-1-deoxy-D-ribulose 5-phosphate  (cytosol)

296. Indole-3-glycerol-phosphate synthase, EC 4.1.1.48
   1-(2-Carboxyphenylamino)-1-deoxy-D-ribulose 5-phosphate + H+ → C'-(3-Indolyl)-glycerol 3-phosphate + CO2 + H2O  (cytosol)

297. Tryptophan synthase (indoleglycerol phosphate), EC 4.2.1.20
   C'-(3-Indolyl)-glycerol 3-phosphate + ser-L → Glyceraldehyde 3-phosphate + H2O + trp-L  (cytosol)

298. Fructose-bisphosphate aldolase, EC 4.1.2.13
   D-Fructose 1,6-bisphosphate ⇌ Dihydroxyacetone phosphate + Glyceraldehyde 3-phosphate  (cytosol)

299. Quinolinate synthase, EC 2.5.1.72
   Dihydroxyacetone phosphate + Iminoaspartate → 2 H2O + Phosphate + Quinolinate  (cytosol)

300. Nicotinate-nucleotide diphosphorylase (carboxylating), EC 2.4.2.19
   2 H+ + 5-Phospho-alpha-D-ribose 1-diphosphate + Quinolinate → CO2 + Nicotinate D-ribonucleotide + Diphosphate  (cytosol)

301. NNAT
   ATP C10H12N5O13P3 + H+ + Nicotinate D-ribonucleotide → Deamino-NAD+ + Diphosphate  (cytosol)

302. NAD synthase (nh3), EC 6.3.1.5, 6.3.5.1
   ATP C10H12N5O13P3 + Deamino-NAD+ + Ammonium → AMP + H+ + Nicotinamide adenine dinucleotide + Diphosphate  (cytosol)

303. Nicotinate-nucleotide dimethylbenzimidazole phosphoribosyltransferase, EC 2.4.2.21
   5,6-Dimethylbenzimidazole + Nicotinate D-ribonucleotide → N1-(5-Phospho-alpha-D-ribosyl)-5,6-dimethylbenzimidazole + H+ + Nicotinate  (cytosol)

304. RBZP
   N1-(5-Phospho-alpha-D-ribosyl)-5,6-dimethylbenzimidazole + H2O → Phosphate + N1-(alpha-D-ribosyl)-5,6-dimethylbenzimidazole  (cytosol)

305. Triose-phosphate isomerase, EC 5.3.1.1
   Dihydroxyacetone phosphate ⇌ Glyceraldehyde 3-phosphate  (cytosol)

306. Glyceraldehyde-3-phosphate dehydrogenase, EC 1.2.1.12, 1.2.1.59
   Glyceraldehyde 3-phosphate + Nicotinamide adenine dinucleotide + Phosphate ⇌ 3-Phospho-D-glyceroyl phosphate + H+ + Nicotinamide adenine dinucleotide - reduced  (cytosol)

307. Phosphoglycerate kinase, EC 2.7.2.3
   3-Phospho-D-glyceroyl phosphate + ADP C10H12N5O10P2 ⇌ 3-Phospho-D-glycerate + ATP C10H12N5O13P3  (cytosol)

308. Phosphoglycerate dehydrogenase, EC 1.1.1.95
   3-Phospho-D-glycerate + Nicotinamide adenine dinucleotide → 3-Phosphohydroxypyruvate + H+ + Nicotinamide adenine dinucleotide - reduced  (cytosol)

309. Phosphoglycerate mutase, EC 5.4.2.1, 5.4.2.11, 5.4.2.12
   3-Phospho-D-glycerate ⇌ D-Glycerate 2-phosphate  (cytosol)

310. GAPDy1
   Glyceraldehyde 3-phosphate + H2O + Nicotinamide adenine dinucleotide phosphate → 3-Phospho-D-glycerate + 2 H+ + Nicotinamide adenine dinucleotide phosphate - reduced  (cytosol)

311. TAL
   Glyceraldehyde 3-phosphate + Sedoheptulose 7-phosphate ⇌ D-Erythrose 4-phosphate + D-Fructose 6-phosphate  (cytosol)

312. Transketolase, EC 2.2.1.1
   D-Erythrose 4-phosphate + xu5p-D ⇌ D-Fructose 6-phosphate + Glyceraldehyde 3-phosphate  (cytosol)

313. Glutamine-fructose-6-phosphate transaminase, EC 2.6.1.16
   D-Fructose 6-phosphate + gln-L → D-Glucosamine 6-phosphate + glu-L  (cytosol)

314. Phosphoglucosamine mutase, EC 5.4.2.10
   D-Glucosamine 1-phosphate ⇌ D-Glucosamine 6-phosphate  (cytosol)

315. Mannose-6-phosphate isomerase, EC 5.3.1.8
   D-Mannose 6-phosphate ⇌ D-Fructose 6-phosphate  (cytosol)

316. Phosphofructokinase, EC 2.7.1.11
   ATP C10H12N5O13P3 + D-Fructose 6-phosphate → ADP C10H12N5O10P2 + D-Fructose 1,6-bisphosphate + H+  (cytosol)

317. Fructose-bisphosphatase, EC 3.1.3.11
   D-Fructose 1,6-bisphosphate + H2O → D-Fructose 6-phosphate + Phosphate  (cytosol)

318. Glucose-6-phosphate isomerase, EC 5.3.1.9
   D-Glucose 6-phosphate ⇌ D-Fructose 6-phosphate  (cytosol)

319. Transketolase, EC 2.2.1.1
   Alpha-D-Ribose 5-phosphate + xu5p-D ⇌ Glyceraldehyde 3-phosphate + Sedoheptulose 7-phosphate  (cytosol)

320. Chorismate mutase, EC 5.4.99.5
   Chorismate → Prephenate  (cytosol)

321. Prephenate dehydrogenase, EC 1.3.1.12
   Nicotinamide adenine dinucleotide + Prephenate → 3-(4-Hydroxyphenyl)pyruvate + CO2 + Nicotinamide adenine dinucleotide - reduced  (cytosol)

322. Prephenate dehydratase, EC 4.2.1.51, 4.2.1.91
   H+ + Prephenate → CO2 + H2O + Phenylpyruvate  (cytosol)

323. ICHORSi
   Chorismate → Isochorismate  (cytosol)

324. Isochorismatase, EC 3.3.2.1
   H2O + Isochorismate → 2,3-Dihydro-2,3-dihydroxybenzoate + Pyruvate  (cytosol)

325. Histidinol-phosphatase, EC 3.1.3.15
   H2O + L-Histidinol phosphate → L-Histidinol + Phosphate  (cytosol)

326. Histidinol dehydrogenase, EC 1.1.1.23
   H2O + L-Histidinol + 2 Nicotinamide adenine dinucleotide → 3 H+ + his-L + 2 Nicotinamide adenine dinucleotide - reduced  (cytosol)

327. HGBAMCOC
   ATP C10H12N5O13P3 + Co2+ + H2O + Hydrogenobyrinate a,c diamide + Nicotinamide adenine dinucleotide - reduced → ADP C10H12N5O10P2 + Cob(II)yrinate a,c diamide + H+ + Nicotinamide adenine dinucleotide + Phosphate  (cytosol)

328. CO2DAMR
   2 Cob(II)yrinate a,c diamide + Nicotinamide adenine dinucleotide - reduced → 2 Cob(I)yrinate a,c diamide + H+ + Nicotinamide adenine dinucleotide  (cytosol)

329. CO1DAMAT
   ATP C10H12N5O13P3 + Cob(I)yrinate a,c diamide + H2O + 0.5 Nicotinamide adenine dinucleotide - reduced → Adenosyl cobyrinate diamide + 0.5 H+ + 0.5 Nicotinamide adenine dinucleotide + Phosphate + Diphosphate  (cytosol)

330. Sirohydrochlorin dehydrogenase
   Nicotinamide adenine dinucleotide phosphate + Dihydrosirohydrochlorin C42H40N4O16 → 2 H+ + Nicotinamide adenine dinucleotide phosphate - reduced + Sirohydrochlorin C42H38N4O16  (cytosol)

331. Sirohydrochlorin ferrochelatase, EC 4.99.1.4
   Fe2+ + Sirohydrochlorin C42H38N4O16 → 2 H+ + Siroheme  (cytosol)

332. Uroporphyrinogen decarboxylase (uroporphyrinogen III), EC 4.1.1.37
   4 H+ + Uroporphyrinogen III → 4 CO2 + Coproporphyrinogen III  (cytosol)

333. Coproporphyrinogen oxidase (O2 required), EC 1.3.3.3
   Coproporphyrinogen III + 2 H+ + O2 → 2 CO2 + 2 H2O + Protoporphyrinogen IX  (cytosol)

334. Protoporphyrinogen oxidase (aerobic), EC 1.3.3.4
   1.5 O2 + Protoporphyrinogen IX → 3 H2O + Protoporphyrin  (cytosol)

335. Ferrochelatase, EC 4.99.1.1
   Fe2+ + Protoporphyrin → H+ + Protoheme  (cytosol)

336. CITt6
   Citrate [extracellular space] + H+ [extracellular space] ⇌ Citrate [cytosol] + H+ [cytosol]

337. Hydrogen transport
   Hydrogen [cytosol] ⇌ Hydrogen [extracellular space]

338. Histidinol dehydrogenase, cytosol, EC 1.1.1.23
   Hydrogen + Nicotinamide adenine dinucleotide → H+ + Nicotinamide adenine dinucleotide - reduced  (cytosol)

Subsystem: [array([], dtype='<U1')]